One subsystem of Methanosarcina_acetivorans_C2A (FreilichLab/Supplementary_methanogenesis), a genome-scale metabolic model of Methanosarcina acetivorans C2A: 4 reactions and 1 gene.
The model file names no subsystems; reactions are grouped by the subsystem or pathway that their identifiers have in BiGG, VMH, KEGG or MetaCyc, so a group may be only a fragment of its pathway.

- Oxaloacetate + Acetyl-CoA -> Pyruvate + Malonyl-CoA in the cytosol. Malonyl-CoA:pyruvate carboxyltransferase (EC 2.1.3.1), no gene assigned.
- CoA + Propionyladenylate -> Propionyl-CoA + AMP + H+ in the cytosol. Propinol adenylate:CoA ligase (AMP-forming) (EC 6.2.1.1, 6.2.1.17), encoded by MMP0148.
- Propionate + CoA + ATP <-> ADP + Phosphate + Propionyl-CoA in the cytosol. Propanoate:CoA ligase (ADP-forming) (EC 6.2.1.13), encoded by MMP0148.
- PPi + Propionyladenylate -> Propionate + ATP in the cytosol. Propanoate:CoA ligase (AMP-forming) (EC 6.2.1.1, 6.2.1.17), encoded by MMP0148.

Subsystem: Propanoate metabolism